One subsystem of Pseudomonas_SEED_model (YongNie-PKU/GSMM-models), a genome-scale metabolic model of an organism or community that the file does not name: 11 reactions and 8 genes.
The model file names no subsystems; reactions are grouped by the subsystem or pathway that their identifiers have in BiGG, VMH, KEGG or MetaCyc, so a group may be only a fragment of its pathway.

reaction | equation | compartment | EC | gene rule | PMID
rxn04722 | H2O + 2-Hydroxy-3-methylbenzalpyruvate <-> Pyruvate + 3-Methylsalicylaldehyde | cytosol_0 | 4.2.1.- | QKJ36155.1 | -
rxn04743 | H2O + 2-Hydroxy-4-hydroxymethylbenzalpyruvate <-> Pyruvate + 4-Hydroxymethylsalicylaldehyde | cytosol_0 | 4.2.1.- | QKJ36155.1 | -
rxn04732 | H2O + 2-Hydroxy-3-carboxybenzalpyruvate <-> Pyruvate + 3-Formylsalicylic acid | cytosol_0 | 4.2.1.- | QKJ36155.1 | -
rxn04744 | H2O + NAD + 4-Hydroxymethylsalicylaldehyde <-> NADH + 2 H+ + 4-Hydroxymethylsalicylate | cytosol_0 | 1.2.1.- | QKJ35184.1 or QKJ37330.1 | -
rxn04723 | H2O + NAD + 3-Methylsalicylaldehyde <-> NADH + 2 H+ + 3-Methylsalicylate | cytosol_0 | 1.2.1.- | QKJ35184.1 or QKJ37330.1 | -
2 naphthylmethanol NAD plus oxidoreductase | NAD + (2-Naphthyl)methanol <-> NADH + H+ + 2-Naphthaldehyde | cytosol_0 | 1.1.1.1 | QKJ37292.1 or QKJ35032.1 or QKJ36313.1 or QKJ34031.1 or QKJ35751.1 | -
rxn04737 | H2O + NAD + 2-Naphthaldehyde <-> NADH + 2 H+ + 2-Naphthoic acid | cytosol_0 | 1.2.1.- | QKJ35184.1 or QKJ37330.1 | -
rxn04715 | H2O + Naphthyl-2-methylene-succinyl-CoA <-> Naphthyl-2-hydroxymethyl-succinyl CoA | cytosol_0 | 4.2.1.- | QKJ36155.1 | -
salicylaldehyde:NAD+ oxidoreductase | H2O + NAD + Salicylaldehyde <-> NADH + 2 H+ + SALC | cytosol_0 | 1.2.1.-, 1.2.1.65 | QKJ37330.1 or QKJ35184.1 | -
1 hydroxymethylnaphthalene NAD plus oxidoreductase | NAD + 1-Naphthalenemethanol <-> NADH + H+ + 1-Naphthaldehyde | cytosol_0 | 1.1.1.1 | QKJ36313.1 or QKJ37292.1 or QKJ35032.1 or QKJ34031.1 or QKJ35751.1 | -
rxn04727 | H2O + NAD + 1-Naphthaldehyde <-> NADH + 2 H+ + 1-Naphthoic acid | cytosol_0 | 1.2.1.- | QKJ35184.1 or QKJ37330.1 | -

Subsystem: Naphthalene degradation